Cardiolipin Biosynthesis CL(14:0/15:0/18:0/23:1(9Z)) (PW008761)

Organism: Saccharomyces cerevisiae S288C
Source: YMDB

Proteins:
Probable 1-acyl-sn-glycerol-3-phosphate acyltransferase (SLC1, YDL052C, P33333); Glycerol-3-phosphate O-acyltransferase 1 (GPT1, YBL011W, P32784); Glycerol-3-phosphate O-acyltransferase 2 (GPT2, YKR067W, P36148); Lysophospholipid acyltransferase (ALE1, YOR175C, Q08548); CDP-diacylglycerol--glycerol-3-phosphate 3-phosphatidyltransferase (PGS1, YCL004W, P25578); Phosphatidate cytidylyltransferase (CDS1, YBR029C, P38221); Cardiolipin synthase (CRD1, YDL142C, Q07560); Lipase 5 (TGL5, YOR081C, Q12043); Lipase 4 (TGL4, YKR089C, P36165); Phosphatidylglycerophosphatase GEP4, mitochondrial (GEP4, YHR100C, P38812); Taz1p (N1NWI7); Cld1p (N1P9W4); Mitochondrial distribution and morphology protein 35 (MDM35, YKL053C-A, O60200); Mitochondrial distribution and morphology protein 10 (MDM10, YAL010C, P18409); Maintenance of mitochondrial morphology protein 1 (MMM1, YLL006W, P41800); Mitochondrial distribution and morphology protein 34 (MDM34, YGL219C, P53083); Phosphatidate cytidylyltransferase, mitochondrial (TAM41, YGR046W, P53230); Protein UPS1, mitochondrial (UPS1, YLR193C, Q05776); Lysophosphatidic acid:oleoyl-CoA acyltransferase 1 (LOA1, YPR139C, Q06508); Mitochondrial distribution and morphology protein 12 (MDM12, YOL009C, Q92328)

Metabolites:
Coenzyme A; Glycerol 3-phosphate; Pyrophosphate; LPA(16:0/0:0); Cytidine triphosphate; Palmityl-CoA; Dihydroxyacetone phosphate; Cytidine monophosphate; NADPH; NADP; hexadec-2-enoyl-CoA; palmitoyl-CoA; hydron; water; phosphate; PA(16:0/16:1(9Z)); CL(14:0/15:0/18:0/23:1(9Z)); 1-MLCL(0:0/14:0/15:0/18:0); 2-MLCL(14:0/15:0/18:0/0:0); CDP-DG(14:0/15:0); CDP-DG(18:0/23:1(9Z)); PA(14:0/15:0); PGP(14:0/15:0); PG(14:0/15:0); Glycerone phosphate

Reactions of these enzymes among the pathway's metabolites:
1. PA(14:0/15:0) + Hydrogen Ion + Cytidine triphosphate => Pyrophosphate + CDP-DG(14:0/15:0); enzyme: Phosphatidate cytidylyltransferase (CDS1), Phosphatidate cytidylyltransferase, mitochondrial (TAM41)
2. CDP-DG(14:0/15:0) + Glycerol 3-phosphate => PGP(14:0/15:0) + Hydrogen Ion + Cytidine monophosphate; enzyme: CDP-diacylglycerol--glycerol-3-phosphate 3-phosphatidyltransferase (PGS1)
3. PGP(14:0/15:0) + Water => Phosphate + PG(14:0/15:0); enzyme: Phosphatidylglycerophosphatase GEP4, mitochondrial (GEP4)
4. PG(14:0/15:0) + CDP-DG(18:0/23:1(9Z)) => Cytidine monophosphate + Hydrogen Ion + CL(14:0/15:0/18:0/23:1(9Z)); enzyme: Cardiolipin synthase (CRD1)
5. CL(14:0/15:0/18:0/23:1(9Z)) => 1-MLCL(0:0/14:0/15:0/18:0); enzyme: Cld1p (N1P9W4)
6. 2-MLCL(14:0/15:0/18:0/0:0) => CL(14:0/15:0/18:0/23:1(9Z)); enzyme: Taz1p (N1NWI7)